# Degradation of aromatic compounds - Rathayibacter tritici
KEGG pathway rtn01220
Organism: Rathayibacter tritici (Prokaryotes > Bacteria > Actinomycetota > Rathayibacter)
Projected from a reference pathway through KEGG orthologs, so not all of it need apply to this organism.
Only part of this genome's gene assignments is listed here.
Class: Pathway map

Reactions
* 2-Oxo-2,3-dihydrofuran-5-acetate => 3-Oxoadipate. 2-Oxo-2,3-dihydrofuran-5-acetate + H2O <=> 3-Oxoadipate (R02991, EC 3.1.1.24). Catalysed by 3-oxoadipate enol-lactonase: A6122_0172.
* Phthalate => cis-4,5-Dihydroxycyclohexa-1(6),2-diene-1,2-dicarboxylate. Phthalate + Oxygen + NADH + H+ <=> cis-4,5-Dihydroxycyclohexa-1(6),2-diene-1,2-dicarboxylate + NAD+ (R03630, EC 1.14.12.7). Catalysed by phthalate 4,5-dioxygenase reductase component: A6122_2229.
* epsilon-Caprolactone => 6-Hydroxyhexanoic acid. epsilon-Caprolactone + H2O <=> 6-Hydroxyhexanoic acid (R03751, EC 3.1.1.17). Catalysed by gluconolactonase: A6122_2724.
* 6-Hydroxyhexanoic acid => Adipate semialdehyde. 6-Hydroxyhexanoic acid + NADP+ <=> Adipate semialdehyde + NADPH + H+ (R05231, EC 1.1.1.2). Catalysed by alcohol dehydrogenase (NADP+): A6122_2559.
* 1-Hydroxymethylnaphthalene => 1-Naphthaldehyde. 1-Hydroxymethylnaphthalene + NAD+ <=> 1-Naphthaldehyde + NADH + H+ (R06917, EC 1.1.1.1). Catalysed by alcohol dehydrogenase, propanol-preferring: A6122_1864.
* (2-Naphthyl)methanol => 2-Naphthaldehyde. (2-Naphthyl)methanol + NAD+ <=> 2-Naphthaldehyde + NADH + H+ (R06927, EC 1.1.1.1). Catalysed by alcohol dehydrogenase, propanol-preferring: A6122_1864.
